One subsystem of AGORA2 Bacteroides fragilis NCTC 9343, a genome-scale metabolic model of Bacteroides fragilis NCTC 9343, version 2.01: 9 reactions and 11 genes.

1. 4-hydroxy-tetrahydrodipicolinate synthase
   L-Aspartate 4-semialdehyde + Pyruvate ⇌ 4-hydroxy-tetrahydrodipicolinate + H2O + H+  (cytosol)
   Genes: 272559.17.2492.peg or 272559.17.3946.peg

2. 4-hydroxy-tetrahydrodipicolinate reductase
   4-hydroxy-tetrahydrodipicolinate + H+ + NADH ⇌ H2O + NAD+ + 2,3,4,5-Tetrahydrodipicolinate  (cytosol)
   Genes: 272559.17.141.peg

3. L,L-diaminopimelate aminotransferase, EC 2.6.1.83
   LL-2,6-Diaminoheptanedioate + 2-Oxoglutarate ⇌ L-glutamate + H2O + H+ + 2,3,4,5-Tetrahydrodipicolinate  (cytosol)
   Genes: 6666666.58860.peg.2751
   MetaNetX MNXR33992

4. N-acetyl-L,L-diaminopimelate deacetylase, EC 3.5.1.47
   H2O + N6-Acetyl-LL-2,6-diaminoheptanedioate ⇌ LL-2,6-Diaminoheptanedioate + Acetate  (cytosol)
   Genes: 272559.17.2678_17.peg
   MetaNetX MNXR6536

5. diaminopimelate epimerase, EC 5.1.1.7
   LL-2,6-Diaminoheptanedioate ⇌ meso-2,6-Diaminoheptanedioate  (cytosol)
   Genes: 272559.17.3550.peg
   MetaNetX MNXR1432

6. dihydrodipicolinate synthase, EC 4.3.3.7
   L-Aspartate 4-semialdehyde + Pyruvate → 2,3-Dihydrodipicolinate + 2 H2O + H+  (cytosol)
   Genes: 6666666.58860.peg.2555 or 272559.17.peg.3946
   MetaNetX MNXR1557

7. dihydrodipicolinate reductase (NADPH), EC 1.3.1.26
   2,3-Dihydrodipicolinate + H+ + NADPH → NADP+ + 2,3,4,5-Tetrahydrodipicolinate  (cytosol)
   Genes: 6666666.58860.peg.146
   MetaNetX MNXR1556

8. L-2-Amino-6-oxopimelate conversion to 2,3,4,5-Tetrahydrodipicolinate (spontaneous)
   L-2-Amino-6-oxopimelate → H2O + H+ + 2,3,4,5-Tetrahydrodipicolinate  (cytosol)
   Genes: 272559.17.2679_12.peg
   MetaNetX MNXR15641

9. Lysine 2,3-aminomutase (EC 5.4.3.2)
   L-lysine ⇌ (3S)-3,6-Diaminohexanoate  (cytosol)
   Genes: 6666666.58860.peg.3539
   MetaNetX MNXR3345

Genes: 6666666.58860.peg.2751, 272559.17.141.peg, 272559.17.2492.peg, 272559.17.3946.peg, 272559.17.2678_17.peg, 272559.17.3550.peg, 6666666.58860.peg.146, 6666666.58860.peg.2555, 272559.17.peg.3946, 272559.17.2679_12.peg, 6666666.58860.peg.3539

Subsystem: Lysine metabolism